One subsystem of P3_A7 (Mvgnu/glyclact), a genome-scale metabolic model of an organism or community that the file does not name: 168 reactions and 163 genes (part 1 of 2).
The model file names no subsystems; reactions are grouped by the subsystem or pathway that their identifiers have in BiGG, VMH, KEGG or MetaCyc, so a group may be only a fragment of its pathway.

1. 2 hydroxy 3 methylbutanoate transport
   2 hydroxy 3 methyl butanoate [cytosol] + H+ [cytosol] => 2 hydroxy 3 methyl butanoate [extracellular space] + H+ [extracellular space]

2. 2 hydroxy 3 methylpentanoate transport
   2 hydroxy 3 methyl pentanoate [cytosol] + H+ [cytosol] => 2 hydroxy 3 methyl pentanoate [extracellular space] + H+ [extracellular space]

3. 2  hydroxymethyl phenol transport inout via proton symport
   2 Hydroxymethyl phenol [extracellular space] + H+ [extracellular space] <=> 2 Hydroxymethyl phenol [cytosol] + H+ [cytosol]
   MetaNetX MNXR94804

4. 2-Oxobutanoate transport (transport mechanism unknown - evidence from biolog data)
   2-Oxobutanoate [extracellular space] <=> 2-Oxobutanoate [cytosol]

5. 2 Phosphoglycolate transport inout via proton symport
   2-Phosphoglycolate [extracellular space] + H+ [extracellular space] <=> 2-Phosphoglycolate [cytosol] + H+ [cytosol]
   MetaNetX MNXR94822

6. 3  CMP transport in via proton symport
   3 CMP [extracellular space] + H+ [extracellular space] => 3 CMP [cytosol] + H+ [cytosol]
   MetaNetX MNXR94860

7. 3GMP transport via diffusion (extracellular to cytoplasm)
   Guanosine 3 phosphate [extracellular space] <=> Guanosine 3 phosphate [cytosol]

8. 3 methylbutanoic acid transport H symport
   3 methylbutanoic acid [cytosol] + H+ [cytosol] <=> 3 methylbutanoic acid [extracellular space] + H+ [extracellular space]

9. 3  UMP transport in via proton symport
   3 UMP [extracellular space] + H+ [extracellular space] => 3 UMP [cytosol] + H+ [cytosol]
   MetaNetX MNXR94982

10. Trans-4-Hydroxy-L-proline transport (transport mechanism unknown - evidence from biolog data)
   Trans 4 Hydroxy L proline [extracellular space] <=> Trans 4 Hydroxy L proline [cytosol]

11. N-Acetyl-D-glucosamine transport via PEP:Pyr PTS
   N-Acetyl-D-glucosamine [extracellular space] + Phosphoenolpyruvate [cytosol] => N-Acetyl-D-glucosamine 6-phosphate [cytosol] + Pyruvate [cytosol]
   Genes: CINDAOLP_01525 and CINDAOLP_01526
   MetaNetX MNXR95253

12. Galactose transport via PTS
   D-Galactose [extracellular space] + Phosphoenolpyruvate [cytosol] <=> D-Galactose 6-phosphate [cytosol] + Pyruvate [cytosol]
   Genes: CINDAOLP_02094

13. Lactose transport via PEP:Pyr PTS
   Lactose [extracellular space] + Phosphoenolpyruvate [cytosol] <=> Lactose-6-phosphate [cytosol] + Pyruvate [cytosol]
   Genes: CINDAOLP_02094
   MetaNetX MNXR101001

14. N acetyl D mannosamine proton symport
   N-Acetyl-D-mannosamine [extracellular space] + H+ [extracellular space] => N-Acetyl-D-mannosamine [cytosol] + H+ [cytosol]
   MetaNetX MNXR95276

15. Dipeptide transport via ABC system ala-gln
   Ala-Gln [extracellular space] + ATP [cytosol] + H2O [cytosol] => ADP [cytosol] + Ala-Gln [cytosol] + H+ [cytosol] + Phosphate [cytosol]
   Genes: CINDAOLP_01018

16. Dipeptide transport via ABC system ala-gly
   L-alanylglycine [extracellular space] + ATP [cytosol] + H2O [cytosol] => ADP [cytosol] + L-alanylglycine [cytosol] + H+ [cytosol] + Phosphate [cytosol]
   Genes: CINDAOLP_01018

17. Dipeptide transport via ABC system ala-his
   Ala-His [extracellular space] + ATP [cytosol] + H2O [cytosol] => ADP [cytosol] + Ala-His [cytosol] + H+ [cytosol] + Phosphate [cytosol]
   Genes: CINDAOLP_01018

18. Dipeptide transport via ABC system ala-leu
   Ala-Leu [extracellular space] + ATP [cytosol] + H2O [cytosol] => ADP [cytosol] + Ala-Leu [cytosol] + H+ [cytosol] + Phosphate [cytosol]
   Genes: CINDAOLP_01018

19. Dipeptide transport via ABC system ala-thr
   Ala-L-Thr-L [extracellular space] + ATP [cytosol] + H2O [cytosol] => ADP [cytosol] + Ala-L-Thr-L [cytosol] + H+ [cytosol] + Phosphate [cytosol]
   Genes: CINDAOLP_01018

20. L-alanine transport via ABC system
   L-Alanine [extracellular space] + ATP [cytosol] + H2O [cytosol] => ADP [cytosol] + L-Alanine [cytosol] + H+ [cytosol] + Phosphate [cytosol]
   Genes: CINDAOLP_00141 or CINDAOLP_01572 or CINDAOLP_02462
   MetaNetX MNXR95703

21. D-Allose transport (transport mechanism unknown - evidence from biolog data)
   D-Allose [extracellular space] <=> D-Allose [cytosol]

22. AMP transport inout via proton symport
   AMP [extracellular space] + H+ [extracellular space] => AMP [cytosol] + H+ [cytosol]
   MetaNetX MNXR95831

23. Arbutin transport via PEPPyr PTS
   Arbutin [extracellular space] + Phosphoenolpyruvate [cytosol] => Arbutin 6-phosphate [cytosol] + Pyruvate [cytosol]
   Genes: CINDAOLP_01093
   Rhea 34943, 34944; MetaNetX MNXR95932

24. L-arabinose transport via ABC system, EC 3.6.3.17
   L-Arabinose [extracellular space] + ATP [cytosol] + H2O [cytosol] => ADP [cytosol] + L-Arabinose [cytosol] + H+ [cytosol] + Phosphate [cytosol]
   Genes: CINDAOLP_00465
   MetaNetX MNXR95935

25. L-arabinose transport via proton symport
   L-Arabinose [extracellular space] + H+ [extracellular space] => L-Arabinose [cytosol] + H+ [cytosol]
   Genes: CINDAOLP_00454 or CINDAOLP_00997
   MetaNetX MNXR95936

26. Arginineornithine antiporter
   L-Arginine [extracellular space] + L Ornithine [cytosol] <=> L-Arginine [cytosol] + L Ornithine [extracellular space]
   Genes: CINDAOLP_00338 or CINDAOLP_00342

27. L-ascorbate transport via PEP:Pyr PTS
   L-Ascorbate [extracellular space] + Phosphoenolpyruvate [cytosol] => L-ascorbate-6-phosphate [cytosol] + Pyruvate [cytosol]
   Genes: CINDAOLP_01970 and CINDAOLP_01971

28. Arsenite transport via diffusion (extracellular to cytoplasm)
   Arsenite [cytosol] <=> Arsenite [extracellular space]

29. L-aspartate transport via ABC system, EC 3.6.3.21
   L-Aspartate [extracellular space] + ATP [cytosol] + H2O [cytosol] => ADP [cytosol] + L-Aspartate [cytosol] + H+ [cytosol] + Phosphate [cytosol]
   Genes: CINDAOLP_00141 or CINDAOLP_02422 or CINDAOLP_02462
   Rhea 29039, 29040; MetaNetX MNXR96103

30. Beta Alanine transport in via proton symport
   Beta-Alanine [extracellular space] + H+ [extracellular space] => Beta-Alanine [cytosol] + H+ [cytosol]
   Genes: CINDAOLP_01862
   Rhea 29459, 29460; MetaNetX MNXR96212

31. R R  butanediol transport
   R R 2 3 Butanediol [cytosol] <=> R R 2 3 Butanediol [extracellular space]
   MetaNetX MNXR96329

32. Biotin ABC transporter
   ATP [cytosol] + Biotin [extracellular space] + H2O [cytosol] => ADP [cytosol] + Biotin [cytosol] + H+ [cytosol] + Phosphate [cytosol]
   Genes: CINDAOLP_01181 and CINDAOLP_01183 and CINDAOLP_01184 and CINDAOLP_01690

33. Calcium efflux  via ABC system, EC 3.6.3.8
   ATP [cytosol] + Calcium [cytosol] + H2O [cytosol] => ADP [cytosol] + Calcium [extracellular space] + H+ [cytosol] + Phosphate [cytosol]
   Genes: CINDAOLP_00725
   Rhea 18105, 18106; MetaNetX MNXR96435

34. Cadmium transport out via ABC system, EC 3.6.3.3, 3.6.3.46
   ATP [cytosol] + Cadmium [cytosol] + H2O [cytosol] => ADP [cytosol] + Cadmium [extracellular space] + H+ [cytosol] + Phosphate [cytosol]
   Genes: CINDAOLP_01548 or CINDAOLP_02513
   Rhea 12132, 12133; MetaNetX MNXR96495

35. Cadminum transport out via antiport
   Cadmium [cytosol] + H+ [extracellular space] + Potassium [extracellular space] => Cadmium [extracellular space] + H+ [cytosol] + Potassium [cytosol]
   Genes: CINDAOLP_02180
   MetaNetX MNXR96498

36. Potassium transport via uniport (facilitated diffusion)
   Potassium [extracellular space] <=> Potassium [cytosol]
   Genes: CINDAOLP_02167
   Rhea 29463, 29464; MetaNetX MNXR100950

37. Choline sulfate transport in via ABC system
   ATP [cytosol] + Choline sulfate [extracellular space] + H2O [cytosol] => ADP [cytosol] + Choline sulfate [cytosol] + H+ [cytosol] + Phosphate [cytosol]
   Genes: CINDAOLP_00114
   MetaNetX MNXR96706

38. COAt
   CoA [extracellular space] <=> CoA [cytosol]
   MetaNetX MNXR96815

39. L-carnitine transport via ABC system
   ATP [cytosol] + L-Carnitine [extracellular space] + H2O [cytosol] => ADP [cytosol] + L-Carnitine [cytosol] + H+ [cytosol] + Phosphate [cytosol]
   Genes: CINDAOLP_00114
   Rhea 38719, 38720; MetaNetX MNXR96905

40. Crotonobetaine transport in via ABC system
   ATP [cytosol] + Crotonobetaine [extracellular space] + H2O [cytosol] => ADP [cytosol] + Crotonobetaine [cytosol] + H+ [cytosol] + Phosphate [cytosol]
   Genes: CINDAOLP_00114
   MetaNetX MNXR96938

41. L-cysteine transport via ABC system, EC 3.6.3.21
   ATP [cytosol] + L-Cysteine [extracellular space] + H2O [cytosol] => ADP [cytosol] + L-Cysteine [cytosol] + H+ [cytosol] + Phosphate [cytosol]
   Genes: CINDAOLP_00141 or CINDAOLP_02462 or (CINDAOLP_00142 and CINDAOLP_00143 and CINDAOLP_02422)
   Rhea 29783, 29784; MetaNetX MNXR97025

42. Major Facilitator(MFS) TCDB:2.A.1.14.6
   Chloride [extracellular space] <=> Chloride [cytosol]
   Rhea 29823, 29824; MetaNetX MNXR96797

43. D-alanine transport via proton symport
   D-Alanine [extracellular space] + H+ [extracellular space] => D-Alanine [cytosol] + H+ [cytosol]
   Genes: CINDAOLP_01000 or CINDAOLP_01614 or CINDAOLP_01796 or CINDAOLP_01797
   Rhea 28903, 28904; MetaNetX MNXR97135

44. Dodecanoate transport via proton symport
   Dodecanoate (n-C12:0) [periplasm] + H+ [periplasm] => Dodecanoate (n-C12:0) [cytosol] + H+ [cytosol]
   MetaNetX MNXR97210

45. Dipeptide transport via ABC system  ala asp
   Ala L asp L [extracellular space] + ATP [cytosol] + H2O [cytosol] => ADP [cytosol] + Ala L asp L [cytosol] + H+ [cytosol] + Phosphate [cytosol]
   Genes: CINDAOLP_01018
   Rhea 37263, 37264; MetaNetX MNXR97467

46. Dipeptide transport via ABC system  gly glu
   ATP [cytosol] + Gly glu L [extracellular space] + H2O [cytosol] => ADP [cytosol] + Gly glu L [cytosol] + H+ [cytosol] + Phosphate [cytosol]
   Genes: CINDAOLP_01018
   MetaNetX MNXR97468

47. Dipeptide transport via ABC system  met ala
   ATP [cytosol] + H2O [cytosol] + Met L ala L C8H16N2O3S [extracellular space] => ADP [cytosol] + H+ [cytosol] + Met L ala L C8H16N2O3S [cytosol] + Phosphate [cytosol]
   Genes: CINDAOLP_01018
   MetaNetX MNXR97470

48. Dipeptide transport via ABC system  gly asp
   ATP [cytosol] + Gly asp L [extracellular space] + H2O [cytosol] => ADP [cytosol] + Gly asp L [cytosol] + H+ [cytosol] + Phosphate [cytosol]
   Genes: CINDAOLP_01018
   MetaNetX MNXR142734

49. Dipeptide transport via ABC system  gly pro L
   ATP [cytosol] + Gly pro L C7H12N2O3 [extracellular space] + H2O [cytosol] => ADP [cytosol] + Gly pro L C7H12N2O3 [cytosol] + H+ [cytosol] + Phosphate [cytosol]
   Genes: CINDAOLP_01018
   MetaNetX MNXR97472

50. Dipeptide transport via ABC system  cgly
   ATP [cytosol] + Cys Gly [extracellular space] + H2O [cytosol] => ADP [cytosol] + Cys Gly [cytosol] + H+ [cytosol] + Phosphate [cytosol]
   Genes: CINDAOLP_01018
   MetaNetX MNXR96656

51. Dipeptide transport via ABC system  ala glu
   Ala L glu L [extracellular space] + ATP [cytosol] + H2O [cytosol] => ADP [cytosol] + Ala L glu L [cytosol] + H+ [cytosol] + Phosphate [cytosol]
   Genes: CINDAOLP_01018
   MetaNetX MNXR97474

52. Dipeptide transport via ABC system  gly asn
   ATP [cytosol] + Gly asn L [extracellular space] + H2O [cytosol] => ADP [cytosol] + Gly asn L [cytosol] + H+ [cytosol] + Phosphate [cytosol]
   Genes: CINDAOLP_01018
   MetaNetX MNXR97479

53. D-serine transport via proton symport
   H+ [extracellular space] + D-Serine [extracellular space] => H+ [cytosol] + D-Serine [cytosol]
   Genes: CINDAOLP_01000 or CINDAOLP_01614 or CINDAOLP_01796 or CINDAOLP_01797
   MetaNetX MNXR97798

54. Iron (II) transport via ABC system
   ATP [cytosol] + Fe2+ [extracellular space] + H2O [cytosol] => ADP [cytosol] + Fe2+ [cytosol] + H+ [cytosol] + Phosphate [cytosol]
   Genes: CINDAOLP_00190 or CINDAOLP_00933 or CINDAOLP_01717 or (CINDAOLP_00186 and CINDAOLP_00187 and CINDAOLP_00188)
   MetaNetX MNXR99504

55. Iron (III) transport via ABC system, EC 3.6.3.30
   ATP [cytosol] + Iron (Fe3+) [extracellular space] + H2O [cytosol] => ADP [cytosol] + Iron (Fe3+) [cytosol] + H+ [cytosol] + Phosphate [cytosol]
   Genes: CINDAOLP_00776 or CINDAOLP_01060 or (CINDAOLP_01768 and CINDAOLP_01769 and CINDAOLP_01770 and CINDAOLP_01771)
   Rhea 12332, 12333; MetaNetX MNXR99525

56. Formate transport in via proton symport
   Formate [extracellular space] + H+ [extracellular space] => Formate [cytosol] + H+ [cytosol]
   Genes: CINDAOLP_00111
   MetaNetX MNXR99621

57. D-fructose transport via PEP:Pyr PTS
   D-Fructose [extracellular space] + Phosphoenolpyruvate [cytosol] => D-Fructose 1-phosphate [cytosol] + Pyruvate [cytosol]
   Genes: (CINDAOLP_00120 and CINDAOLP_01525 and CINDAOLP_01526) or (CINDAOLP_00787 and CINDAOLP_01525 and CINDAOLP_01526) or (CINDAOLP_00788 and CINDAOLP_01525 and CINDAOLP_01526) or (CINDAOLP_00789 and CINDAOLP_01525 and CINDAOLP_01526)
   MetaNetX MNXR99661

58. Galactitol transport via PEP:Pyr PTS
   Galactitol [extracellular space] + Phosphoenolpyruvate [cytosol] => Galactitol 1-phosphate [cytosol] + Pyruvate [cytosol]
   Genes: CINDAOLP_01525 and CINDAOLP_01526
   MetaNetX MNXR100018

59. D galactose transport in via proton symport
   D-Galactose [extracellular space] + H+ [extracellular space] => D-Galactose [cytosol] + H+ [cytosol]
   Genes: CINDAOLP_01362
   Rhea 29019, 29020; MetaNetX MNXR100026

60. D-glucosamine transport via PEP:Pyr PTS
   D-Glucosamine [extracellular space] + Phosphoenolpyruvate [cytosol] => D-Glucosamine 6-phosphate [cytosol] + Pyruvate [cytosol]
   Genes: CINDAOLP_00500 or CINDAOLP_01093
   MetaNetX MNXR100034

61. D gluconate transport via proton symport
   D Gluconate [extracellular space] + H+ [extracellular space] => D Gluconate [cytosol] + H+ [cytosol]
   Genes: CINDAOLP_01883
   Rhea 28831, 28832; MetaNetX MNXR100209

62. D-glucose transport via ABC system, EC 3.6.3.17
   ATP [cytosol] + D-Glucose [extracellular space] + H2O [cytosol] => ADP [cytosol] + D-Glucose [cytosol] + H+ [cytosol] + Phosphate [cytosol]
   Genes: CINDAOLP_00465 or (CINDAOLP_00464 and CINDAOLP_01306)
   MetaNetX MNXR100236

63. D-glucose transport via PEP:Pyr PTS
   D-Glucose [extracellular space] + Phosphoenolpyruvate [cytosol] => D-Glucose 6-phosphate [cytosol] + Pyruvate [cytosol]
   Genes: CINDAOLP_00500 or CINDAOLP_01093 or CINDAOLP_02430 or (CINDAOLP_00787 and CINDAOLP_01525 and CINDAOLP_01526) or (CINDAOLP_00788 and CINDAOLP_01525 and CINDAOLP_01526) or (CINDAOLP_00789 and CINDAOLP_01525 and CINDAOLP_01526)
   MetaNetX MNXR100237

64. L-glutamine transport via ABC system, EC 3.6.3.21
   ATP [cytosol] + L-Glutamine [extracellular space] + H2O [cytosol] => ADP [cytosol] + L-Glutamine [cytosol] + H+ [cytosol] + Phosphate [cytosol]
   Genes: CINDAOLP_00107 or CINDAOLP_00141 or CINDAOLP_00218 or CINDAOLP_02462 or (CINDAOLP_00218 and CINDAOLP_00706) or (CINDAOLP_01667 and CINDAOLP_01668) or (CINDAOLP_00141 and CINDAOLP_00142 and CINDAOLP_00143)
   Rhea 29895, 29896; MetaNetX MNXR100258

65. L-glutamate transport via ABC system, EC 3.6.3.21
   ATP [cytosol] + L-Glutamate [extracellular space] + H2O [cytosol] => ADP [cytosol] + L-Glutamate [cytosol] + H+ [cytosol] + Phosphate [cytosol]
   Genes: CINDAOLP_00141 or CINDAOLP_02422 or CINDAOLP_02462 or (CINDAOLP_01705 and CINDAOLP_01706)
   Rhea 29035, 29036; MetaNetX MNXR100299

66. Glycine betaine transport via ABC system
   ATP [cytosol] + Glycine betaine [extracellular space] + H2O [cytosol] => ADP [cytosol] + Glycine betaine [cytosol] + H+ [cytosol] + Phosphate [cytosol]
   Genes: CINDAOLP_00114 or (CINDAOLP_01155 and CINDAOLP_02409) or (CINDAOLP_01259 and CINDAOLP_01260) or (CINDAOLP_01579 and CINDAOLP_01580)
   Rhea 32783, 32784; MetaNetX MNXR100314

67. Sn-Glycerol 3-phosphate transport via ABC system, EC 3.6.3.20
   ATP [cytosol] + Glycerol 3-phosphate [extracellular space] + H2O [cytosol] => ADP [cytosol] + Glycerol 3-phosphate [cytosol] + H+ [cytosol] + Phosphate [cytosol]
   Genes: CINDAOLP_00465 or CINDAOLP_00997
   Rhea 21668, 21669; MetaNetX MNXR100320

68. Glycerol-3-phosphate : phosphate antiporter
   Glycerol 3-phosphate [extracellular space] + Phosphate [cytosol] => Glycerol 3-phosphate [cytosol] + Phosphate [extracellular space]
   Genes: CINDAOLP_00619
   Rhea 29015, 29016; MetaNetX MNXR100321

69. Gly-Cys ABC transporters
   ATP [cytosol] + Gly-Cys [extracellular space] + H2O [cytosol] => ADP [cytosol] + Gly-Cys [cytosol] + Phosphate [cytosol]
   Genes: CINDAOLP_01018

70. Dipeptide transport via ABC system gly-gln
   ATP [cytosol] + Gly-Gln [extracellular space] + H2O [cytosol] => ADP [cytosol] + Gly-Gln [cytosol] + H+ [cytosol] + Phosphate [cytosol]
   Genes: CINDAOLP_01018

71. Tripeptide transport
   ATP [cytosol] + Glycine-glycine-glutamine tripeptide [extracellular space] + H2O [cytosol] => ADP [cytosol] + Glycine-glycine-glutamine tripeptide [cytosol] + H+ [cytosol] + Phosphate [cytosol]
   Genes: CINDAOLP_01018

72. Gly-Leu ABC transporters
   ATP [cytosol] + Gly-Leu [extracellular space] + H2O [cytosol] => ADP [cytosol] + Gly-Leu [cytosol] + Phosphate [cytosol]
   Genes: CINDAOLP_01018

73. Dipeptide transport via ABC system gly-met
   ATP [cytosol] + Gly-Met [extracellular space] + H2O [cytosol] => ADP [cytosol] + Gly-Met [cytosol] + H+ [cytosol] + Phosphate [cytosol]
   Genes: CINDAOLP_01018

74. Gly-Phe ABC transporters
   ATP [cytosol] + Gly-Phe [extracellular space] + H2O [cytosol] => ADP [cytosol] + Gly-Phe [cytosol] + Phosphate [cytosol]
   Genes: CINDAOLP_01018

75. Gly-Try ABC transporters
   ATP [cytosol] + Gly-Tyr [extracellular space] + H2O [cytosol] => ADP [cytosol] + Gly-Tyr [cytosol] + Phosphate [cytosol]
   Genes: CINDAOLP_01018

76. GMP transport inout via proton symport
   GMP [extracellular space] + H+ [extracellular space] => GMP [cytosol] + H+ [cytosol]
   MetaNetX MNXR100385

77. Glutathione transport
   ATP [cytosol] + Reduced glutathione [extracellular space] + H2O [cytosol] => ADP [cytosol] + Reduced glutathione [cytosol] + H+ [cytosol] + Phosphate [cytosol]
   Genes: CINDAOLP_00075 or (CINDAOLP_00142 and CINDAOLP_02422)

78. Hexadecanoate transport via proton symport
   H+ [periplasm] + Hexadecanoate (n-C16:0) [periplasm] => H+ [cytosol] + Hexadecanoate (n-C16:0) [cytosol]
   MetaNetX MNXR100583

79. L-histidine transport via ABC system, EC 3.6.3.21
   ATP [cytosol] + H2O [cytosol] + L-Histidine [extracellular space] => ADP [cytosol] + H+ [cytosol] + L-Histidine [cytosol] + Phosphate [cytosol]
   Genes: CINDAOLP_00141 or CINDAOLP_02462
   Rhea 29891, 29892; MetaNetX MNXR100644

80. Hydroxymethl pyrimidine phosphate ABC transport
   4-Amino-5-hydroxymethyl-2-methylpyrimidine [extracellular space] + ATP [cytosol] + H2O [cytosol] => 4-Amino-5-hydroxymethyl-2-methylpyrimidine [cytosol] + ADP [cytosol] + H+ [cytosol] + Phosphate [cytosol]
   Genes: CINDAOLP_01765 or CINDAOLP_01766 or (CINDAOLP_01765 and CINDAOLP_01766)

81. Hydroquinone transport inout via proton symport
   H+ [extracellular space] + Hydroquinone [extracellular space] <=> H+ [cytosol] + Hydroquinone [cytosol]
   MetaNetX MNXR100703

82. Indoleacetaldehyde transport  extracellular
   Indole 3 acetaldehyde [cytosol] <=> Indole 3 acetaldehyde [extracellular space]
   MetaNetX MNXR100791

83. L-isoleucine transport via ABC system
   ATP [cytosol] + H2O [cytosol] + L-Isoleucine [extracellular space] => ADP [cytosol] + H+ [cytosol] + L-Isoleucine [cytosol] + Phosphate [cytosol]
   Genes: CINDAOLP_00141 or CINDAOLP_01572 or CINDAOLP_02462
   Rhea 29819, 29820; MetaNetX MNXR100821

84. L isoleucine reversible transport via proton symport
   H+ [extracellular space] + L-Isoleucine [extracellular space] => H+ [cytosol] + L-Isoleucine [cytosol]
   Genes: CINDAOLP_02174
   MetaNetX MNXR100822

85. Potassium ABC transporter, EC 3.6.3.10, 3.6.3.12
   ATP [cytosol] + H2O [cytosol] + Potassium [extracellular space] => ADP [cytosol] + H+ [cytosol] + Potassium [cytosol] + Phosphate [cytosol]
   Genes: CINDAOLP_01241 and CINDAOLP_01242 and CINDAOLP_01243
   Rhea 16777, 16778; MetaNetX MNXR100657

86. Lactose transport via ABC system (import)
   ATP [cytosol] + H2O [cytosol] + Lactose [extracellular space] => ADP [cytosol] + H+ [cytosol] + Lactose [cytosol] + Phosphate [cytosol]
   Genes: CINDAOLP_00465
   MetaNetX MNXR101024

87. Cysteate transport via ABC system
   L-Cysteate [extracellular space] + ATP [cytosol] + H2O [cytosol] => L-Cysteate [cytosol] + ADP [cytosol] + H+ [cytosol] + Phosphate [cytosol]
   Genes: CINDAOLP_00776
   MetaNetX MNXR101033

88. L-leucine transport via ABC system
   ATP [cytosol] + H2O [cytosol] + L-Leucine [extracellular space] => ADP [cytosol] + H+ [cytosol] + L-Leucine [cytosol] + Phosphate [cytosol]
   Genes: CINDAOLP_00141 or CINDAOLP_01572 or CINDAOLP_02462
   Rhea 29807, 29808; MetaNetX MNXR101054

89. L leucine reversible transport via proton symport
   H+ [extracellular space] + L-Leucine [extracellular space] => H+ [cytosol] + L-Leucine [cytosol]
   Genes: CINDAOLP_01532 or CINDAOLP_02174
   MetaNetX MNXR101055

90. Lipoate transport via proton symport
   H+ [extracellular space] + Lipoate [extracellular space] => H+ [cytosol] + Lipoate [cytosol]
   Genes: CINDAOLP_02344

Subsystem: Transport